AGORA2 Staphylococcus aureus subsp aureus PB32: Pyrimidine catabolism
Organism: Staphylococcus aureus subsp aureus PB32
11 reactions and 5 genes.

1. DCMP Deaminase, EC 3.5.4.12
   dCMP + H2O + H+ <-> dUMP + Ammonium  (cytosol)
   Genes: D933_RS0106090

2. 5-Nucleotidase (dUMP), EC 3.1.3.5, 3.1.3.89
   dUMP + H2O -> Deoxyuridine + phosphate  (cytosol)
   Genes: D933_RS0113265

3. DUTP Diphosphatase, EC 3.6.1.-, 3.6.1.23, 3.6.1.9
   dUTP + H2O -> dUMP + H+ + Diphosphate  (cytosol)
   Genes: D933_RS0102045

4. 5-Nucleotidase (UMP), EC 3.1.3.5
   H2O + UMP -> phosphate + Uridine  (cytosol)
   Genes: D933_RS0113265

5. Pyrimidine-Nucleoside Phosphorylase (Uracil), EC 2.4.2.2, 2.4.2.3
   phosphate + Uridine <-> alpha-D-Ribose 1-phosphate + uracil  (cytosol)
   Genes: D933_RS0100570

6. pyrimidine nucleoside phosphorylase cytosine, EC 2.4.2.2
   cytosine + alpha-D-Ribose 1-phosphate <-> Cytidine + phosphate  (cytosol)
   Genes: D933_RS0100570

7. Cytidine Deaminase, EC 3.5.4.5
   Cytidine + H2O + H+ -> Ammonium + Uridine  (cytosol)
   Genes: D933_RS0106195

8. 5-Nucleotidase (dCMP), EC 3.1.3.5, 3.1.3.89
   dCMP + H2O -> Deoxycytidine + phosphate  (cytosol)
   Genes: D933_RS0113265

9. Deoxycytidine Deaminase, EC 3.5.4.5
   Deoxycytidine + H2O + H+ -> Deoxyuridine + Ammonium  (cytosol)
   Genes: D933_RS0106195

10. 5-Nucleotidase (CMP), EC 3.1.3.5, 3.1.3.91
   CMP + H2O -> Cytidine + phosphate  (cytosol)
   Genes: D933_RS0113265

11. 5-Nucleotidase (dTMP), EC 3.1.3.35, 3.1.3.5, 3.1.3.89
   dTMP + H2O -> phosphate + Thymidine  (cytosol)
   Genes: D933_RS0113265